ecModel (SysBioChalmers/EnzymeConstrained_humanModels): Arachidonic acid metabolism (part 5 of 7)
Organism: Homo sapiens
1411 reactions and 129 genes.

reaction | equation | compartment | EC | gene rule | PMID
HMR_0956No4: (No4) | 2.2694e-06 prot_P33260 [extracellular] + pmet_HMR_0956 [endoplasmic reticulum] -> 14,15-EET [endoplasmic reticulum] + FAD [endoplasmic reticulum] + H2O [endoplasmic reticulum] | several | - | CYP2C18 | -
HMR_0956No5: (No5) | 1.7147e-05 prot_P05181 [extracellular] + pmet_HMR_0956 [endoplasmic reticulum] -> 14,15-EET [endoplasmic reticulum] + FAD [endoplasmic reticulum] + H2O [endoplasmic reticulum] | several | - | CYP2E1 | -
HMR_0956No6: (No6) | 2.2694e-06 prot_P51589 [extracellular] + pmet_HMR_0956 [endoplasmic reticulum] -> 14,15-EET [endoplasmic reticulum] + FAD [endoplasmic reticulum] + H2O [endoplasmic reticulum] | several | - | CYP2J2 | -
HMR_0956No7: (No7) | 5.3163e-06 prot_P11511 [extracellular] + pmet_HMR_0956 [endoplasmic reticulum] -> 14,15-EET [endoplasmic reticulum] + FAD [endoplasmic reticulum] + H2O [endoplasmic reticulum] | several | - | CYP19A1 | -
HMR_0956No8: (No8) | 2.2694e-06 prot_Q16678 [extracellular] + pmet_HMR_0956 [endoplasmic reticulum] -> 14,15-EET [endoplasmic reticulum] + FAD [endoplasmic reticulum] + H2O [endoplasmic reticulum] | several | - | CYP1B1 | -
HMR_0956No9: (No9) | 1.7147e-05 prot_P11712 [extracellular] + pmet_HMR_0956 [endoplasmic reticulum] -> 14,15-EET [endoplasmic reticulum] + FAD [endoplasmic reticulum] + H2O [endoplasmic reticulum] | several | - | CYP2C9 | -
HMR_0956No10: (No10) | 2.2694e-06 prot_P10632 [extracellular] + pmet_HMR_0956 [endoplasmic reticulum] -> 14,15-EET [endoplasmic reticulum] + FAD [endoplasmic reticulum] + H2O [endoplasmic reticulum] | several | - | CYP2C8 | -
HMR_0956No11: (No11) | 2.2694e-06 prot_P04798 [extracellular] + pmet_HMR_0956 [endoplasmic reticulum] -> 14,15-EET [endoplasmic reticulum] + FAD [endoplasmic reticulum] + H2O [endoplasmic reticulum] | several | - | CYP1A1 | -
HMR_0956No12: (No12) | 2.2694e-06 prot_P05177 [extracellular] + pmet_HMR_0956 [endoplasmic reticulum] -> 14,15-EET [endoplasmic reticulum] + FAD [endoplasmic reticulum] + H2O [endoplasmic reticulum] | several | - | CYP1A2 | -
HMR_0956No13: (No13) | 2.2694e-06 prot_P13584 [extracellular] + pmet_HMR_0956 [endoplasmic reticulum] -> 14,15-EET [endoplasmic reticulum] + FAD [endoplasmic reticulum] + H2O [endoplasmic reticulum] | several | - | CYP4B1 | -
HMR_0956No14: (No14) | 2.2694e-06 prot_Q7Z449 [extracellular] + pmet_HMR_0956 [endoplasmic reticulum] -> 14,15-EET [endoplasmic reticulum] + FAD [endoplasmic reticulum] + H2O [endoplasmic reticulum] | several | - | CYP2U1 | -
HMR_0956No15: (No15) | 0.0022222 prot_P08684 [extracellular] + pmet_HMR_0956 [endoplasmic reticulum] -> 14,15-EET [endoplasmic reticulum] + FAD [endoplasmic reticulum] + H2O [endoplasmic reticulum] | several | - | CYP3A4 | -
HMR_0956No16: (No16) | 2.2694e-06 prot_P24462 [extracellular] + pmet_HMR_0956 [endoplasmic reticulum] -> 14,15-EET [endoplasmic reticulum] + FAD [endoplasmic reticulum] + H2O [endoplasmic reticulum] | several | - | CYP3A7 | -
HMR_0956No17: (No17) | 1.7147e-05 prot_P33261 [extracellular] + pmet_HMR_0956 [endoplasmic reticulum] -> 14,15-EET [endoplasmic reticulum] + FAD [endoplasmic reticulum] + H2O [endoplasmic reticulum] | several | - | CYP2C19 | -
HMR_0956No18: (No18) | 2.2694e-06 prot_Q96SQ9 [extracellular] + pmet_HMR_0956 [endoplasmic reticulum] -> 14,15-EET [endoplasmic reticulum] + FAD [endoplasmic reticulum] + H2O [endoplasmic reticulum] | several | - | CYP2S1 | -
HMR_0956No19: (No19) | 0.0006065 prot_Q9HBI6 [extracellular] + pmet_HMR_0956 [endoplasmic reticulum] -> 14,15-EET [endoplasmic reticulum] + FAD [endoplasmic reticulum] + H2O [endoplasmic reticulum] | several | - | CYP4F11 | -
HMR_0956No20: (No20) | 2.2694e-06 prot_Q86W10 [extracellular] + pmet_HMR_0956 [endoplasmic reticulum] -> 14,15-EET [endoplasmic reticulum] + FAD [endoplasmic reticulum] + H2O [endoplasmic reticulum] | several | - | CYP4Z1 | -
HMR_0956No21: (No21) | 2.2694e-06 prot_Q9HCS2 [extracellular] + pmet_HMR_0956 [endoplasmic reticulum] -> 14,15-EET [endoplasmic reticulum] + FAD [endoplasmic reticulum] + H2O [endoplasmic reticulum] | several | - | CYP4F12 | -
HMR_0956No22: (No22) | 2.2694e-06 prot_Q8N118 [extracellular] + pmet_HMR_0956 [endoplasmic reticulum] -> 14,15-EET [endoplasmic reticulum] + FAD [endoplasmic reticulum] + H2O [endoplasmic reticulum] | several | - | CYP4X1 | -
HMR_0956No23: (No23) | 2.2694e-06 prot_P98187 [extracellular] + pmet_HMR_0956 [endoplasmic reticulum] -> 14,15-EET [endoplasmic reticulum] + FAD [endoplasmic reticulum] + H2O [endoplasmic reticulum] | several | - | CYP4F8 | -
HMR_0956No24: (No24) | 1.7147e-05 prot_P20813 [extracellular] + pmet_HMR_0956 [endoplasmic reticulum] -> 14,15-EET [endoplasmic reticulum] + FAD [endoplasmic reticulum] + H2O [endoplasmic reticulum] | several | - | CYP2B6 | -
HMR_0956No25: (No25) | 2.2694e-06 prot_P24903 [extracellular] + pmet_HMR_0956 [endoplasmic reticulum] -> 14,15-EET [endoplasmic reticulum] + FAD [endoplasmic reticulum] + H2O [endoplasmic reticulum] | several | - | CYP2F1 | -
HMR_0956No26: (No26) | 2.2694e-06 prot_Q16696 [extracellular] + pmet_HMR_0956 [endoplasmic reticulum] -> 14,15-EET [endoplasmic reticulum] + FAD [endoplasmic reticulum] + H2O [endoplasmic reticulum] | several | - | CYP2A13 | -
HMR_0956No27: (No27) | 2.2694e-06 prot_P20853 [extracellular] + pmet_HMR_0956 [endoplasmic reticulum] -> 14,15-EET [endoplasmic reticulum] + FAD [endoplasmic reticulum] + H2O [endoplasmic reticulum] | several | - | CYP2A7 | -
HMR_0956No28: (No28) | 1.7147e-05 prot_P11509 [extracellular] + pmet_HMR_0956 [endoplasmic reticulum] -> 14,15-EET [endoplasmic reticulum] + FAD [endoplasmic reticulum] + H2O [endoplasmic reticulum] | several | - | CYP2A6 | -
HMR_0958No1: (No1) | arachidonate [cytosol] + O2 [cytosol] + 0.034722 prot_P09917 [extracellular] -> 5(S)-HPETE [cytosol] | several | - | ALOX5 | -
HMR_0959No1: (No1) | 5(S)-HPETE [cytosol] + 0.034722 prot_P09917 [extracellular] -> H2O [cytosol] + leukotriene A4 [cytosol] | several | - | ALOX5 | -
arm_HMR_0960: (arm) | 5(S)-HPETE + 2 GSH -> pmet_HMR_0960 | cytosol | - | GPX7 or PRDX6 or GPX8 or GPX4 or GPX2 or GPX6 or GPX3 or GPX5 or GPX1 or ENSG00000257770 or ENSG00000281185 | -
HMR_0960No1: (No1) | 1.3607e-06 prot_Q96SL4 [extracellular] + pmet_HMR_0960 [cytosol] -> 5(S)-HETE [cytosol] + GSSG [cytosol] + H2O [cytosol] | several | - | GPX7 | -
arm_HMR_0969: (arm) | 5(S)-HETE + H+ + NADPH + O2 -> pmet_HMR_0969 | cytosol | - | CYP4F11 or CYP4F22 or CYP4F2 or CYP4F8 or CYP4F3 | -
HMR_0969No1: (No1) | 0.0006065 prot_Q9HBI6 [extracellular] + pmet_HMR_0969 [cytosol] -> 20-hydroxy-5S-HETE [cytosol] + H2O [cytosol] + NADP+ [cytosol] | several | - | CYP4F11 | -
HMR_0969No2: (No2) | 0.00010808 prot_Q6NT55 [extracellular] + pmet_HMR_0969 [cytosol] -> 20-hydroxy-5S-HETE [cytosol] + H2O [cytosol] + NADP+ [cytosol] | several | - | CYP4F22 | -
HMR_0969No3: (No3) | 0.0006065 prot_P78329 [extracellular] + pmet_HMR_0969 [cytosol] -> 20-hydroxy-5S-HETE [cytosol] + H2O [cytosol] + NADP+ [cytosol] | several | - | CYP4F2 | -
HMR_0969No4: (No4) | 2.1786e-05 prot_P98187 [extracellular] + pmet_HMR_0969 [cytosol] -> 20-hydroxy-5S-HETE [cytosol] + H2O [cytosol] + NADP+ [cytosol] | several | - | CYP4F8 | -
HMR_0969No5: (No5) | 9.1075e-06 prot_Q08477 [extracellular] + pmet_HMR_0969 [cytosol] -> 20-hydroxy-5S-HETE [cytosol] + H2O [cytosol] + NADP+ [cytosol] | several | - | CYP4F3 | -
HMR_0971No1: (No1) | 5(S)-HETE [cytosol] + 2 H+ [cytosol] + O2 [cytosol] + 0.034722 prot_P09917 [extracellular] -> 5,15-DiHETE [cytosol] + H2O [cytosol] | several | - | ALOX5 | -
arm_HMR_0973: (arm) | 5(S)-HETE + NADP+ -> pmet_HMR_0973 | cytosol | - | DHRS4 or CBR1 or CBR3 or ENSG00000284807 | -
HMR_0973No1: (No1) | 1.1431e-06 prot_Q9BTZ2 [extracellular] + pmet_HMR_0973 [cytosol] -> 5-oxo-ETE [cytosol] + H+ [cytosol] + NADPH [cytosol] | several | - | DHRS4 | -
arm_HMR_0973_REV: (reversible) (arm) | 5-oxo-ETE + H+ + NADPH -> pmet_HMR_0973_REV | cytosol | - | DHRS4 or CBR1 or CBR3 or ENSG00000284807 | -
HMR_0973_REVNo1: (reversible) (No1) | 1.5518e-06 prot_Q9BTZ2 [extracellular] + pmet_HMR_0973_REV [cytosol] -> 5(S)-HETE [cytosol] + NADP+ [cytosol] | several | - | DHRS4 | -
HMR_0973_REVNo2: (reversible) (No2) | 1.5518e-06 prot_P16152 [extracellular] + pmet_HMR_0973_REV [cytosol] -> 5(S)-HETE [cytosol] + NADP+ [cytosol] | several | - | CBR1 | -
HMR_0973_REVNo3: (reversible) (No3) | 1.5518e-06 prot_O75828 [extracellular] + pmet_HMR_0973_REV [cytosol] -> 5(S)-HETE [cytosol] + NADP+ [cytosol] | several | - | CBR3 | -
HMR_0973No2: (No2) | 1.1431e-06 prot_P16152 [extracellular] + pmet_HMR_0973 [cytosol] -> 5-oxo-ETE [cytosol] + H+ [cytosol] + NADPH [cytosol] | several | - | CBR1 | -
HMR_0973No3: (No3) | 1.1431e-06 prot_O75828 [extracellular] + pmet_HMR_0973 [cytosol] -> 5-oxo-ETE [cytosol] + H+ [cytosol] + NADPH [cytosol] | several | - | CBR3 | -
HMR_0960No2: (No2) | 1.3275e-08 prot_P30041 [extracellular] + pmet_HMR_0960 [cytosol] -> 5(S)-HETE [cytosol] + GSSG [cytosol] + H2O [cytosol] | several | - | PRDX6 | -
HMR_0960No3: (No3) | 1.3607e-06 prot_Q8TED1 [extracellular] + pmet_HMR_0960 [cytosol] -> 5(S)-HETE [cytosol] + GSSG [cytosol] + H2O [cytosol] | several | - | GPX8 | -
HMR_0960No4: (No4) | 3.0525e-06 prot_P36969 [extracellular] + pmet_HMR_0960 [cytosol] -> 5(S)-HETE [cytosol] + GSSG [cytosol] + H2O [cytosol] | several | - | GPX4 | -
HMR_0960No5: (No5) | 1.3607e-06 prot_P18283 [extracellular] + pmet_HMR_0960 [cytosol] -> 5(S)-HETE [cytosol] + GSSG [cytosol] + H2O [cytosol] | several | - | GPX2 | -
HMR_0960No6: (No6) | 1.3607e-06 prot_P59796 [extracellular] + pmet_HMR_0960 [cytosol] -> 5(S)-HETE [cytosol] + GSSG [cytosol] + H2O [cytosol] | several | - | GPX6 | -
HMR_0960No7: (No7) | 1.3607e-06 prot_P22352 [extracellular] + pmet_HMR_0960 [cytosol] -> 5(S)-HETE [cytosol] + GSSG [cytosol] + H2O [cytosol] | several | - | GPX3 | -
HMR_0960No8: (No8) | 1.3607e-06 prot_O75715 [extracellular] + pmet_HMR_0960 [cytosol] -> 5(S)-HETE [cytosol] + GSSG [cytosol] + H2O [cytosol] | several | - | GPX5 | -
HMR_0960No9: (No9) | 1.3607e-06 prot_P07203 [extracellular] + pmet_HMR_0960 [cytosol] -> 5(S)-HETE [cytosol] + GSSG [cytosol] + H2O [cytosol] | several | - | GPX1 | -
arm_HMR_0963: (arm) | 5(S)-HPETE + 2 GSH -> pmet_HMR_0963 | mitochondria | - | GPX7 or PRDX6 or GPX8 or GPX4 or GPX2 or GPX6 or GPX3 or GPX5 or GPX1 or ENSG00000257770 or ENSG00000281185 | -
HMR_0963No1: (No1) | 1.3607e-06 prot_Q96SL4 [extracellular] + pmet_HMR_0963 [mitochondria] -> 5(S)-HETE [mitochondria] + GSSG [mitochondria] + H2O [mitochondria] | several | - | GPX7 | -
HMR_0964No1: (No1) | 5(S)-HETE [mitochondria] + 2 H+ [mitochondria] + O2 [mitochondria] + 2.1204e-05 prot_P18054 [extracellular] -> H2O [mitochondria] + leukotriene B4 [mitochondria] | several | - | ALOX12 | -
RE3470MNo1: Carbonyl Reductase (NADPH) (No1) | leukotriene B4 [mitochondria] + NADP+ [mitochondria] + 1.1431e-06 prot_Q9BTZ2 [extracellular] -> H+ [mitochondria] + NADPH [mitochondria] + 5-oxo-12-HETE [mitochondria] | several | - | DHRS4 | -
RE3470M_REVNo1: Carbonyl Reductase (NADPH) (reversible) (No1) | H+ [mitochondria] + NADPH [mitochondria] + 5-oxo-12-HETE [mitochondria] + 1.5518e-06 prot_Q9BTZ2 [extracellular] -> leukotriene B4 [mitochondria] + NADP+ [mitochondria] | several | - | DHRS4 | -
RE3476MNo1: Carbonyl Reductase (NADPH) (No1) | 5(S)-HETE [mitochondria] + NADP+ [mitochondria] + 1.1431e-06 prot_Q9BTZ2 [extracellular] -> H+ [mitochondria] + NADPH [mitochondria] + 5-oxo-ETE [mitochondria] | several | - | DHRS4 | -
RE3476M_REVNo1: Carbonyl Reductase (NADPH) (reversible) (No1) | H+ [mitochondria] + NADPH [mitochondria] + 5-oxo-ETE [mitochondria] + 1.5518e-06 prot_Q9BTZ2 [extracellular] -> 5(S)-HETE [mitochondria] + NADP+ [mitochondria] | several | - | DHRS4 | -
HMR_0963No2: (No2) | 1.3275e-08 prot_P30041 [extracellular] + pmet_HMR_0963 [mitochondria] -> 5(S)-HETE [mitochondria] + GSSG [mitochondria] + H2O [mitochondria] | several | - | PRDX6 | -
HMR_0963No3: (No3) | 1.3607e-06 prot_Q8TED1 [extracellular] + pmet_HMR_0963 [mitochondria] -> 5(S)-HETE [mitochondria] + GSSG [mitochondria] + H2O [mitochondria] | several | - | GPX8 | -
HMR_0963No4: (No4) | 3.0525e-06 prot_P36969 [extracellular] + pmet_HMR_0963 [mitochondria] -> 5(S)-HETE [mitochondria] + GSSG [mitochondria] + H2O [mitochondria] | several | - | GPX4 | -
HMR_0963No5: (No5) | 1.3607e-06 prot_P18283 [extracellular] + pmet_HMR_0963 [mitochondria] -> 5(S)-HETE [mitochondria] + GSSG [mitochondria] + H2O [mitochondria] | several | - | GPX2 | -
HMR_0963No6: (No6) | 1.3607e-06 prot_P59796 [extracellular] + pmet_HMR_0963 [mitochondria] -> 5(S)-HETE [mitochondria] + GSSG [mitochondria] + H2O [mitochondria] | several | - | GPX6 | -
HMR_0963No7: (No7) | 1.3607e-06 prot_P22352 [extracellular] + pmet_HMR_0963 [mitochondria] -> 5(S)-HETE [mitochondria] + GSSG [mitochondria] + H2O [mitochondria] | several | - | GPX3 | -
HMR_0963No8: (No8) | 1.3607e-06 prot_O75715 [extracellular] + pmet_HMR_0963 [mitochondria] -> 5(S)-HETE [mitochondria] + GSSG [mitochondria] + H2O [mitochondria] | several | - | GPX5 | -
HMR_0963No9: (No9) | 1.3607e-06 prot_P07203 [extracellular] + pmet_HMR_0963 [mitochondria] -> 5(S)-HETE [mitochondria] + GSSG [mitochondria] + H2O [mitochondria] | several | - | GPX1 | -
arm_HMR_0985: (arm) | arachidonate + O2 -> pmet_HMR_0985 | nucleus | - | ALOX15 or ALOX15B | -
HMR_0985No1: (No1) | pmet_HMR_0985 [nucleus] + 6.0386e-06 prot_P16050 [extracellular] -> 15(S)-HPETE [nucleus] | several | - | ALOX15 | -
HMR_1016No1: (No1) | 15(S)-HPETE [nucleus] + O2 [nucleus] + 0.034722 prot_P09917 [extracellular] -> 5,6-epoxytetraene [nucleus] + H2O2 [nucleus] | several | - | ALOX5 | -
arm_HMR_1021: (arm) | 5,6-epoxytetraene + H2O -> pmet_HMR_1021 | nucleus | - | EPHX2 or EPHX1 | -
HMR_1021No1: (No1) | 5.5556e-05 prot_P34913 [extracellular] + pmet_HMR_1021 [nucleus] -> lipoxin B4 [nucleus] | several | - | EPHX2 | -
arm_HMR_1021_REV: (reversible) (arm) | lipoxin B4 -> pmet_HMR_1021_REV | nucleus | - | EPHX2 or EPHX1 | -
HMR_1021_REVNo1: (reversible) (No1) | 5.5556e-05 prot_P34913 [extracellular] + pmet_HMR_1021_REV [nucleus] -> 5,6-epoxytetraene [nucleus] + H2O [nucleus] | several | - | EPHX2 | -
arm_HMR_1026: (arm) | 5,6-epoxytetraene + H2O -> pmet_HMR_1026 | nucleus | - | EPHX2 or EPHX1 | -
HMR_1026No1: (No1) | 5.5556e-05 prot_P34913 [extracellular] + pmet_HMR_1026 [nucleus] -> lipoxin A4 [nucleus] | several | - | EPHX2 | -
arm_HMR_1026_REV: (reversible) (arm) | lipoxin A4 -> pmet_HMR_1026_REV | nucleus | - | EPHX2 or EPHX1 | -
HMR_1026_REVNo1: (reversible) (No1) | 5.5556e-05 prot_P34913 [extracellular] + pmet_HMR_1026_REV [nucleus] -> 5,6-epoxytetraene [nucleus] + H2O [nucleus] | several | - | EPHX2 | -
HMR_1026_REVNo2: (reversible) (No2) | 0.00020745 prot_P07099 [extracellular] + pmet_HMR_1026_REV [nucleus] -> 5,6-epoxytetraene [nucleus] + H2O [nucleus] | several | - | EPHX1 | -
HMR_1026No2: (No2) | 0.00020745 prot_P07099 [extracellular] + pmet_HMR_1026 [nucleus] -> lipoxin A4 [nucleus] | several | - | EPHX1 | -
HMR_1021_REVNo2: (reversible) (No2) | 0.00020745 prot_P07099 [extracellular] + pmet_HMR_1021_REV [nucleus] -> 5,6-epoxytetraene [nucleus] + H2O [nucleus] | several | - | EPHX1 | -
HMR_1021No2: (No2) | 0.00020745 prot_P07099 [extracellular] + pmet_HMR_1021 [nucleus] -> lipoxin B4 [nucleus] | several | - | EPHX1 | -
HMR_1011_REVNo1: (reversible) (No1) | 15(S)-HPETE [nucleus] + 6.0386e-06 prot_P18054 [extracellular] -> 14,15-DiHETE [nucleus] | several | - | ALOX12 | -
HMR_1011No1: (No1) | 14,15-DiHETE [nucleus] + 6.0386e-06 prot_P18054 [extracellular] -> 15(S)-HPETE [nucleus] | several | - | ALOX12 | -
HMR_1014No1: (No1) | 14,15-DiHETE [nucleus] + 2 H+ [nucleus] + O2 [nucleus] + 0.034722 prot_P09917 [extracellular] -> H2O [nucleus] + lipoxin B4 [nucleus] | several | - | ALOX5 | -
HMR_0985No2: (No2) | pmet_HMR_0985 [nucleus] + 6.0386e-06 prot_O15296 [extracellular] -> 15(S)-HPETE [nucleus] | several | - | ALOX15B | -
arm_HMR_0995: (arm) | arachidonate + H+ + NADPH + O2 -> pmet_HMR_0995 | cytosol | - | PTGS2 or PTGS1 | -
HMR_0995No1: (No1) | 5.2659e-08 prot_P35354 [extracellular] + pmet_HMR_0995 [cytosol] -> 15(R)-HETE [cytosol] + H2O [cytosol] + NADP+ [cytosol] | several | - | PTGS2 | -
HMR_0998No1: (No1) | 15(R)-HETE [cytosol] + O2 [cytosol] + 0.034722 prot_P09917 [extracellular] -> (5S,6S)-epoxy-(15R)-hydroxy-ETE [cytosol] + H2O [cytosol] | several | - | ALOX5 | -
arm_HMR_1002: (arm) | (5S,6S)-epoxy-(15R)-hydroxy-ETE + H2O -> pmet_HMR_1002 | cytosol | - | EPHX2 or EPHX1 | -
HMR_1002No1: (No1) | 5.5556e-05 prot_P34913 [extracellular] + pmet_HMR_1002 [cytosol] -> 15-epi-lipoxin A4 [cytosol] | several | - | EPHX2 | -
arm_HMR_1002_REV: (reversible) (arm) | 15-epi-lipoxin A4 -> pmet_HMR_1002_REV | cytosol | - | EPHX2 or EPHX1 | -
HMR_1002_REVNo1: (reversible) (No1) | 5.5556e-05 prot_P34913 [extracellular] + pmet_HMR_1002_REV [cytosol] -> (5S,6S)-epoxy-(15R)-hydroxy-ETE [cytosol] + H2O [cytosol] | several | - | EPHX2 | -
arm_HMR_1006: (arm) | (5S,6S)-epoxy-(15R)-hydroxy-ETE + H2O -> pmet_HMR_1006 | cytosol | - | EPHX2 or EPHX1 | -
HMR_1006No1: (No1) | 5.5556e-05 prot_P34913 [extracellular] + pmet_HMR_1006 [cytosol] -> 15-epi-lipoxin B4 [cytosol] | several | - | EPHX2 | -
arm_HMR_1006_REV: (reversible) (arm) | 15-epi-lipoxin B4 -> pmet_HMR_1006_REV | cytosol | - | EPHX2 or EPHX1 | -
HMR_1006_REVNo1: (reversible) (No1) | 5.5556e-05 prot_P34913 [extracellular] + pmet_HMR_1006_REV [cytosol] -> (5S,6S)-epoxy-(15R)-hydroxy-ETE [cytosol] + H2O [cytosol] | several | - | EPHX2 | -
HMR_1006_REVNo2: (reversible) (No2) | 0.00020745 prot_P07099 [extracellular] + pmet_HMR_1006_REV [cytosol] -> (5S,6S)-epoxy-(15R)-hydroxy-ETE [cytosol] + H2O [cytosol] | several | - | EPHX1 | -
HMR_1006No2: (No2) | 0.00020745 prot_P07099 [extracellular] + pmet_HMR_1006 [cytosol] -> 15-epi-lipoxin B4 [cytosol] | several | - | EPHX1 | -
HMR_1002_REVNo2: (reversible) (No2) | 0.00020745 prot_P07099 [extracellular] + pmet_HMR_1002_REV [cytosol] -> (5S,6S)-epoxy-(15R)-hydroxy-ETE [cytosol] + H2O [cytosol] | several | - | EPHX1 | -
HMR_1002No2: (No2) | 0.00020745 prot_P07099 [extracellular] + pmet_HMR_1002 [cytosol] -> 15-epi-lipoxin A4 [cytosol] | several | - | EPHX1 | -
HMR_0995No2: (No2) | 5.2659e-08 prot_P23219 [extracellular] + pmet_HMR_0995 [cytosol] -> 15(R)-HETE [cytosol] + H2O [cytosol] + NADP+ [cytosol] | several | - | PTGS1 | -
arm_HMR_0997: (arm) | arachidonate + H+ + NADPH + O2 -> pmet_HMR_0997 | endoplasmic reticulum | - | PTGS2 or PTGS1 | -
HMR_0997No1: (No1) | 5.2659e-08 prot_P35354 [extracellular] + pmet_HMR_0997 [endoplasmic reticulum] -> 15(R)-HETE [endoplasmic reticulum] + H2O [endoplasmic reticulum] + NADP+ [endoplasmic reticulum] | several | - | PTGS2 | -
HMR_1000No1: (No1) | 15(R)-HETE [endoplasmic reticulum] + O2 [endoplasmic reticulum] + 0.034722 prot_P09917 [extracellular] -> (5S,6S)-epoxy-(15R)-hydroxy-ETE [endoplasmic reticulum] + H2O [endoplasmic reticulum] | several | - | ALOX5 | -
arm_HMR_1004: (arm) | (5S,6S)-epoxy-(15R)-hydroxy-ETE + H2O -> pmet_HMR_1004 | endoplasmic reticulum | - | EPHX2 or EPHX1 | -
HMR_1004No1: (No1) | 5.5556e-05 prot_P34913 [extracellular] + pmet_HMR_1004 [endoplasmic reticulum] -> 15-epi-lipoxin A4 [endoplasmic reticulum] | several | - | EPHX2 | -
arm_HMR_1004_REV: (reversible) (arm) | 15-epi-lipoxin A4 -> pmet_HMR_1004_REV | endoplasmic reticulum | - | EPHX2 or EPHX1 | -
HMR_1004_REVNo1: (reversible) (No1) | 5.5556e-05 prot_P34913 [extracellular] + pmet_HMR_1004_REV [endoplasmic reticulum] -> (5S,6S)-epoxy-(15R)-hydroxy-ETE [endoplasmic reticulum] + H2O [endoplasmic reticulum] | several | - | EPHX2 | -
arm_HMR_1008: (arm) | (5S,6S)-epoxy-(15R)-hydroxy-ETE + H2O -> pmet_HMR_1008 | endoplasmic reticulum | - | EPHX2 or EPHX1 | -
HMR_1008No1: (No1) | 5.5556e-05 prot_P34913 [extracellular] + pmet_HMR_1008 [endoplasmic reticulum] -> 15-epi-lipoxin B4 [endoplasmic reticulum] | several | - | EPHX2 | -
arm_HMR_1008_REV: (reversible) (arm) | 15-epi-lipoxin B4 -> pmet_HMR_1008_REV | endoplasmic reticulum | - | EPHX2 or EPHX1 | -
HMR_1008_REVNo1: (reversible) (No1) | 5.5556e-05 prot_P34913 [extracellular] + pmet_HMR_1008_REV [endoplasmic reticulum] -> (5S,6S)-epoxy-(15R)-hydroxy-ETE [endoplasmic reticulum] + H2O [endoplasmic reticulum] | several | - | EPHX2 | -
HMR_1008_REVNo2: (reversible) (No2) | 0.00020745 prot_P07099 [extracellular] + pmet_HMR_1008_REV [endoplasmic reticulum] -> (5S,6S)-epoxy-(15R)-hydroxy-ETE [endoplasmic reticulum] + H2O [endoplasmic reticulum] | several | - | EPHX1 | -
HMR_1008No2: (No2) | 0.00020745 prot_P07099 [extracellular] + pmet_HMR_1008 [endoplasmic reticulum] -> 15-epi-lipoxin B4 [endoplasmic reticulum] | several | - | EPHX1 | -
HMR_1004_REVNo2: (reversible) (No2) | 0.00020745 prot_P07099 [extracellular] + pmet_HMR_1004_REV [endoplasmic reticulum] -> (5S,6S)-epoxy-(15R)-hydroxy-ETE [endoplasmic reticulum] + H2O [endoplasmic reticulum] | several | - | EPHX1 | -
HMR_1004No2: (No2) | 0.00020745 prot_P07099 [extracellular] + pmet_HMR_1004 [endoplasmic reticulum] -> 15-epi-lipoxin A4 [endoplasmic reticulum] | several | - | EPHX1 | -
HMR_0997No2: (No2) | 5.2659e-08 prot_P23219 [extracellular] + pmet_HMR_0997 [endoplasmic reticulum] -> 15(R)-HETE [endoplasmic reticulum] + H2O [endoplasmic reticulum] + NADP+ [endoplasmic reticulum] | several | - | PTGS1 | -
HMR_1029No1: (No1) | arachidonate [cytosol] + O2 [cytosol] + 6.0386e-06 prot_P18054 [extracellular] -> 12(S)-HPETE [cytosol] | several | - | ALOX12 | -
HMR_1037No1: (No1) | 12(S)-HPETE [cytosol] + 2 GSH [cytosol] + 6.0386e-06 prot_P18054 [extracellular] -> 12(S)-HETE [cytosol] + GSSG [cytosol] + H2O [cytosol] | several | - | ALOX12 | -
arm_HMR_1071: (arm) | 12(S)-HETE + H+ + NADPH + O2 -> pmet_HMR_1071 | cytosol | - | CYP4F11 or CYP4F22 or CYP4F2 or CYP4F8 or CYP4F3 | -
HMR_1071No1: (No1) | 0.0006065 prot_Q9HBI6 [extracellular] + pmet_HMR_1071 [cytosol] -> 12,20-diHETE [cytosol] + H2O [cytosol] + NADP+ [cytosol] | several | - | CYP4F11 | -
HMR_1071No2: (No2) | 0.00010808 prot_Q6NT55 [extracellular] + pmet_HMR_1071 [cytosol] -> 12,20-diHETE [cytosol] + H2O [cytosol] + NADP+ [cytosol] | several | - | CYP4F22 | -
HMR_1071No3: (No3) | 0.0006065 prot_P78329 [extracellular] + pmet_HMR_1071 [cytosol] -> 12,20-diHETE [cytosol] + H2O [cytosol] + NADP+ [cytosol] | several | - | CYP4F2 | -
HMR_1071No4: (No4) | 2.1786e-05 prot_P98187 [extracellular] + pmet_HMR_1071 [cytosol] -> 12,20-diHETE [cytosol] + H2O [cytosol] + NADP+ [cytosol] | several | - | CYP4F8 | -
HMR_1071No5: (No5) | 9.1075e-06 prot_Q08477 [extracellular] + pmet_HMR_1071 [cytosol] -> 12,20-diHETE [cytosol] + H2O [cytosol] + NADP+ [cytosol] | several | - | CYP4F3 | -
arm_HMR_1074: (arm) | 12(S)-HETE + H+ + NADH -> pmet_HMR_1074 | cytosol | - | PTGR1 or HSD17B12 or TECRL | -
HMR_1074No1: (No1) | pmet_HMR_1074 [cytosol] + 3.7037e-06 prot_Q14914 [extracellular] -> 12-hetre [cytosol] + NAD+ [cytosol] | several | - | PTGR1 | -
arm_HMR_1074_REV: (reversible) (arm) | 12-hetre + NAD+ -> pmet_HMR_1074_REV | cytosol | - | PTGR1 or HSD17B12 or TECRL | -
HMR_1074_REVNo1: (reversible) (No1) | 0.00057249 prot_Q14914 [extracellular] + pmet_HMR_1074_REV [cytosol] -> 12(S)-HETE [cytosol] + H+ [cytosol] + NADH [cytosol] | several | - | PTGR1 | -
HMR_1075No1: (No1) | 12(S)-HETE [cytosol] + 2 H+ [cytosol] + O2 [cytosol] + 0.034722 prot_P09917 [extracellular] -> H2O [cytosol] + leukotriene B4 [cytosol] | several | - | ALOX5 | -
arm_RE3470C: Carbonyl Reductase (NADPH) (arm) | leukotriene B4 + NADP+ -> pmet_RE3470C | cytosol | - | CBR1 or CBR3 | -
RE3470CNo1: Carbonyl Reductase (NADPH) (No1) | 1.1431e-06 prot_P16152 [extracellular] + pmet_RE3470C [cytosol] -> 5-oxo-12-HETE [cytosol] + H+ [cytosol] + NADPH [cytosol] | several | - | CBR1 | -
HMR_0979: HMR 0979 | 5-oxo-12-HETE -> 5-oxo-6-trans-LTB4 | cytosol | - | - | -
HMR_0979_REV: (reversible) | 5-oxo-6-trans-LTB4 -> 5-oxo-12-HETE | cytosol | - | - | -
arm_HMR_0980_REV: (reversible) (arm) | 5-oxo-12-HETE + H+ + NADPH -> pmet_HMR_0980_REV | cytosol | - | DHRS4 or CBR1 or CBR3 or ENSG00000284807 | -
HMR_0980_REVNo1: (reversible) (No1) | 1.5518e-06 prot_Q9BTZ2 [extracellular] + pmet_HMR_0980_REV [cytosol] -> 5,12-DiHETE [cytosol] + NADP+ [cytosol] | several | - | DHRS4 | -
arm_HMR_0980: (arm) | 5,12-DiHETE + NADP+ -> pmet_HMR_0980 | cytosol | - | DHRS4 or CBR1 or CBR3 or ENSG00000284807 | -
HMR_0980No1: (No1) | 1.1431e-06 prot_Q9BTZ2 [extracellular] + pmet_HMR_0980 [cytosol] -> 5-oxo-12-HETE [cytosol] + H+ [cytosol] + NADPH [cytosol] | several | - | DHRS4 | -
arm_RE3470C_REV: Carbonyl Reductase (NADPH) (reversible) (arm) | 5-oxo-12-HETE + H+ + NADPH -> pmet_RE3470C_REV | cytosol | - | CBR1 or CBR3 | -
RE3470C_REVNo1: Carbonyl Reductase (NADPH) (reversible) (No1) | 1.5518e-06 prot_P16152 [extracellular] + pmet_RE3470C_REV [cytosol] -> leukotriene B4 [cytosol] + NADP+ [cytosol] | several | - | CBR1 | -
RE3470C_REVNo2: Carbonyl Reductase (NADPH) (reversible) (No2) | 1.5518e-06 prot_O75828 [extracellular] + pmet_RE3470C_REV [cytosol] -> leukotriene B4 [cytosol] + NADP+ [cytosol] | several | - | CBR3 | -
HMR_0980No2: (No2) | 1.1431e-06 prot_P16152 [extracellular] + pmet_HMR_0980 [cytosol] -> 5-oxo-12-HETE [cytosol] + H+ [cytosol] + NADPH [cytosol] | several | - | CBR1 | -
HMR_0980No3: (No3) | 1.1431e-06 prot_O75828 [extracellular] + pmet_HMR_0980 [cytosol] -> 5-oxo-12-HETE [cytosol] + H+ [cytosol] + NADPH [cytosol] | several | - | CBR3 | -
arm_HMR_0981: (arm) | 5,12-DiHETE + H+ + NADPH + O2 -> pmet_HMR_0981 | cytosol | - | CYP4F11 or CYP4F22 or CYP4F2 or CYP4F8 or CYP4F3 | -
HMR_0981No1: (No1) | 0.0006065 prot_Q9HBI6 [extracellular] + pmet_HMR_0981 [cytosol] -> 5,12,20-TriHETE [cytosol] + H2O [cytosol] + NADP+ [cytosol] | several | - | CYP4F11 | -
HMR_0981No2: (No2) | 0.00010808 prot_Q6NT55 [extracellular] + pmet_HMR_0981 [cytosol] -> 5,12,20-TriHETE [cytosol] + H2O [cytosol] + NADP+ [cytosol] | several | - | CYP4F22 | -
HMR_0981No3: (No3) | 0.0006065 prot_P78329 [extracellular] + pmet_HMR_0981 [cytosol] -> 5,12,20-TriHETE [cytosol] + H2O [cytosol] + NADP+ [cytosol] | several | - | CYP4F2 | -
HMR_0981No4: (No4) | 2.1786e-05 prot_P98187 [extracellular] + pmet_HMR_0981 [cytosol] -> 5,12,20-TriHETE [cytosol] + H2O [cytosol] + NADP+ [cytosol] | several | - | CYP4F8 | -
HMR_0981No5: (No5) | 9.1075e-06 prot_Q08477 [extracellular] + pmet_HMR_0981 [cytosol] -> 5,12,20-TriHETE [cytosol] + H2O [cytosol] + NADP+ [cytosol] | several | - | CYP4F3 | -
HMR_0980_REVNo2: (reversible) (No2) | 1.5518e-06 prot_P16152 [extracellular] + pmet_HMR_0980_REV [cytosol] -> 5,12-DiHETE [cytosol] + NADP+ [cytosol] | several | - | CBR1 | -
HMR_0980_REVNo3: (reversible) (No3) | 1.5518e-06 prot_O75828 [extracellular] + pmet_HMR_0980_REV [cytosol] -> 5,12-DiHETE [cytosol] + NADP+ [cytosol] | several | - | CBR3 | -
RE3470CNo2: Carbonyl Reductase (NADPH) (No2) | 1.1431e-06 prot_O75828 [extracellular] + pmet_RE3470C [cytosol] -> 5-oxo-12-HETE [cytosol] + H+ [cytosol] + NADPH [cytosol] | several | - | CBR3 | -
HMR_1074_REVNo2: (reversible) (No2) | 4.7893e-05 prot_Q53GQ0 [extracellular] + pmet_HMR_1074_REV [cytosol] -> 12(S)-HETE [cytosol] + H+ [cytosol] + NADH [cytosol] | several | - | HSD17B12 | -
HMR_1074_REVNo3: (reversible) (No3) | 7.8006e-07 prot_Q5HYJ1 [extracellular] + pmet_HMR_1074_REV [cytosol] -> 12(S)-HETE [cytosol] + H+ [cytosol] + NADH [cytosol] | several | - | TECRL | -
HMR_1074No2: (No2) | 4.7893e-05 prot_Q53GQ0 [extracellular] + pmet_HMR_1074 [cytosol] -> 12-hetre [cytosol] + NAD+ [cytosol] | several | - | HSD17B12 | -
HMR_1074No3: (No3) | 4.9603e-05 prot_Q5HYJ1 [extracellular] + pmet_HMR_1074 [cytosol] -> 12-hetre [cytosol] + NAD+ [cytosol] | several | - | TECRL | -
arm_HMR_1043: (arm) | 12(S)-HPETE -> pmet_HMR_1043 | cytosol | - | GPX7 or PRDX6 or GPX8 or GPX4 or GPX2 or GPX6 or GPX3 or GPX5 or GPX1 or ENSG00000257770 or ENSG00000281185 | -
HMR_1043No1: (No1) | 4.1459e-07 prot_Q96SL4 [extracellular] + pmet_HMR_1043 [cytosol] -> hepoxilin A3 [cytosol] | several | - | GPX7 | -
arm_HMR_1050: (arm) | GSH + hepoxilin A3 -> pmet_HMR_1050 | cytosol | - | MGST1 or GSTO2 or GSTP1 or MGST2 or GSTT2 or GSTZ1 or GSTT2B or GSTM1 or GSTM5 or GSTM3 or MGST3 or PTGES or GSTO1 or HPGDS or GSTM4 or GSTA4 or GSTA3 or GSTA5 or GSTK1 or GSTM2 or GSTA1 or GSTA2 or GSTT1 | -
HMR_1050No1: (No1) | 2.0276e-07 prot_P10620 [extracellular] + pmet_HMR_1050 [cytosol] -> hepoxilin A3-c [cytosol] | several | - | MGST1 | -
arm_HMR_1050_REV: (reversible) (arm) | hepoxilin A3-c -> pmet_HMR_1050_REV | cytosol | - | MGST1 or GSTO2 or GSTP1 or MGST2 or GSTT2 or GSTZ1 or GSTT2B or GSTM1 or GSTM5 or GSTM3 or MGST3 or PTGES or GSTO1 or HPGDS or GSTM4 or GSTA4 or GSTA3 or GSTA5 or GSTK1 or GSTM2 or GSTA1 or GSTA2 or GSTT1 | -
HMR_1050_REVNo1: (reversible) (No1) | 2.8935e-08 prot_P10620 [extracellular] + pmet_HMR_1050_REV [cytosol] -> GSH [cytosol] + hepoxilin A3 [cytosol] | several | - | MGST1 | -
arm_HMR_1055: (arm) | H2O + hepoxilin A3 -> pmet_HMR_1055 | cytosol | - | EPHX2 or EPHX1 | -
HMR_1055No1: (No1) | 5.5556e-05 prot_P34913 [extracellular] + pmet_HMR_1055 [cytosol] -> trioxilin A3 [cytosol] | several | - | EPHX2 | -
arm_HMR_1055_REV: (reversible) (arm) | trioxilin A3 -> pmet_HMR_1055_REV | cytosol | - | EPHX2 or EPHX1 | -
HMR_1055_REVNo1: (reversible) (No1) | 5.5556e-05 prot_P34913 [extracellular] + pmet_HMR_1055_REV [cytosol] -> H2O [cytosol] + hepoxilin A3 [cytosol] | several | - | EPHX2 | -
arm_HMR_1059: (arm) | H+ + hepoxilin A3 + NADPH + O2 -> pmet_HMR_1059 | cytosol | - | CYP4F11 or CYP4F22 or CYP4F2 or CYP4F8 or CYP4F3 | -
HMR_1059No1: (No1) | 0.0006065 prot_Q9HBI6 [extracellular] + pmet_HMR_1059 [cytosol] -> 20-OH-hepoxilin A3 [cytosol] + H2O [cytosol] + NADP+ [cytosol] | several | - | CYP4F11 | -
HMR_1059No2: (No2) | 0.00010808 prot_Q6NT55 [extracellular] + pmet_HMR_1059 [cytosol] -> 20-OH-hepoxilin A3 [cytosol] + H2O [cytosol] + NADP+ [cytosol] | several | - | CYP4F22 | -
HMR_1059No3: (No3) | 0.0006065 prot_P78329 [extracellular] + pmet_HMR_1059 [cytosol] -> 20-OH-hepoxilin A3 [cytosol] + H2O [cytosol] + NADP+ [cytosol] | several | - | CYP4F2 | -
HMR_1059No4: (No4) | 2.1786e-05 prot_P98187 [extracellular] + pmet_HMR_1059 [cytosol] -> 20-OH-hepoxilin A3 [cytosol] + H2O [cytosol] + NADP+ [cytosol] | several | - | CYP4F8 | -
HMR_1059No5: (No5) | 9.1075e-06 prot_Q08477 [extracellular] + pmet_HMR_1059 [cytosol] -> 20-OH-hepoxilin A3 [cytosol] + H2O [cytosol] + NADP+ [cytosol] | several | - | CYP4F3 | -
arm_HMR_1043_REV: (reversible) (arm) | hepoxilin A3 -> pmet_HMR_1043_REV | cytosol | - | GPX7 or PRDX6 or GPX8 or GPX4 or GPX2 or GPX6 or GPX3 or GPX5 or GPX1 or ENSG00000257770 or ENSG00000281185 | -
HMR_1043_REVNo1: (reversible) (No1) | 4.1459e-07 prot_Q96SL4 [extracellular] + pmet_HMR_1043_REV [cytosol] -> 12(S)-HPETE [cytosol] | several | - | GPX7 | -
HMR_1043_REVNo2: (reversible) (No2) | 1.3275e-08 prot_P30041 [extracellular] + pmet_HMR_1043_REV [cytosol] -> 12(S)-HPETE [cytosol] | several | - | PRDX6 | -
HMR_1043_REVNo3: (reversible) (No3) | 4.1459e-07 prot_Q8TED1 [extracellular] + pmet_HMR_1043_REV [cytosol] -> 12(S)-HPETE [cytosol] | several | - | GPX8 | -
HMR_1043_REVNo4: (reversible) (No4) | 3.0525e-06 prot_P36969 [extracellular] + pmet_HMR_1043_REV [cytosol] -> 12(S)-HPETE [cytosol] | several | - | GPX4 | -
HMR_1043_REVNo5: (reversible) (No5) | 4.1459e-07 prot_P18283 [extracellular] + pmet_HMR_1043_REV [cytosol] -> 12(S)-HPETE [cytosol] | several | - | GPX2 | -
HMR_1043_REVNo6: (reversible) (No6) | 4.1459e-07 prot_P59796 [extracellular] + pmet_HMR_1043_REV [cytosol] -> 12(S)-HPETE [cytosol] | several | - | GPX6 | -
HMR_1043_REVNo7: (reversible) (No7) | 4.1459e-07 prot_P22352 [extracellular] + pmet_HMR_1043_REV [cytosol] -> 12(S)-HPETE [cytosol] | several | - | GPX3 | -
HMR_1043_REVNo8: (reversible) (No8) | 4.1459e-07 prot_O75715 [extracellular] + pmet_HMR_1043_REV [cytosol] -> 12(S)-HPETE [cytosol] | several | - | GPX5 | -
HMR_1043_REVNo9: (reversible) (No9) | 4.1459e-07 prot_P07203 [extracellular] + pmet_HMR_1043_REV [cytosol] -> 12(S)-HPETE [cytosol] | several | - | GPX1 | -
HMR_1055_REVNo2: (reversible) (No2) | 0.00020745 prot_P07099 [extracellular] + pmet_HMR_1055_REV [cytosol] -> H2O [cytosol] + hepoxilin A3 [cytosol] | several | - | EPHX1 | -
HMR_1055No2: (No2) | 0.00020745 prot_P07099 [extracellular] + pmet_HMR_1055 [cytosol] -> trioxilin A3 [cytosol] | several | - | EPHX1 | -
HMR_1050_REVNo2: (reversible) (No2) | 2.8935e-08 prot_Q9H4Y5 [extracellular] + pmet_HMR_1050_REV [cytosol] -> GSH [cytosol] + hepoxilin A3 [cytosol] | several | - | GSTO2 | -
HMR_1050_REVNo3: (reversible) (No3) | 2.8935e-08 prot_P09211 [extracellular] + pmet_HMR_1050_REV [cytosol] -> GSH [cytosol] + hepoxilin A3 [cytosol] | several | - | GSTP1 | -
HMR_1050_REVNo4: (reversible) (No4) | 2.8935e-08 prot_Q99735 [extracellular] + pmet_HMR_1050_REV [cytosol] -> GSH [cytosol] + hepoxilin A3 [cytosol] | several | - | MGST2 | -
HMR_1050_REVNo5: (reversible) (No5) | 2.8935e-08 prot_O43708 [extracellular] + pmet_HMR_1050_REV [cytosol] -> GSH [cytosol] + hepoxilin A3 [cytosol] | several | - | GSTZ1 | -
HMR_1050_REVNo6: (reversible) (No6) | 2.8935e-08 prot_P0CG30 [extracellular] + pmet_HMR_1050_REV [cytosol] -> GSH [cytosol] + hepoxilin A3 [cytosol] | several | - | GSTT2B | -
HMR_1050_REVNo7: (reversible) (No7) | 2.8935e-08 prot_P09488 [extracellular] + pmet_HMR_1050_REV [cytosol] -> GSH [cytosol] + hepoxilin A3 [cytosol] | several | - | GSTM1 | -
HMR_1050_REVNo8: (reversible) (No8) | 2.8935e-08 prot_P46439 [extracellular] + pmet_HMR_1050_REV [cytosol] -> GSH [cytosol] + hepoxilin A3 [cytosol] | several | - | GSTM5 | -
HMR_1050_REVNo9: (reversible) (No9) | 2.8935e-08 prot_P21266 [extracellular] + pmet_HMR_1050_REV [cytosol] -> GSH [cytosol] + hepoxilin A3 [cytosol] | several | - | GSTM3 | -
HMR_1050_REVNo10: (reversible) (No10) | 2.8935e-08 prot_O14880 [extracellular] + pmet_HMR_1050_REV [cytosol] -> GSH [cytosol] + hepoxilin A3 [cytosol] | several | - | MGST3 | -
HMR_1050_REVNo11: (reversible) (No11) | 3.7037e-06 prot_O14684 [extracellular] + pmet_HMR_1050_REV [cytosol] -> GSH [cytosol] + hepoxilin A3 [cytosol] | several | - | PTGES | -
HMR_1050_REVNo12: (reversible) (No12) | 2.8935e-08 prot_P78417 [extracellular] + pmet_HMR_1050_REV [cytosol] -> GSH [cytosol] + hepoxilin A3 [cytosol] | several | - | GSTO1 | -
HMR_1050_REVNo13: (reversible) (No13) | 2.8935e-08 prot_O60760 [extracellular] + pmet_HMR_1050_REV [cytosol] -> GSH [cytosol] + hepoxilin A3 [cytosol] | several | - | HPGDS | -
HMR_1050_REVNo14: (reversible) (No14) | 2.8935e-08 prot_Q03013 [extracellular] + pmet_HMR_1050_REV [cytosol] -> GSH [cytosol] + hepoxilin A3 [cytosol] | several | - | GSTM4 | -
HMR_1050_REVNo15: (reversible) (No15) | 2.8935e-08 prot_O15217 [extracellular] + pmet_HMR_1050_REV [cytosol] -> GSH [cytosol] + hepoxilin A3 [cytosol] | several | - | GSTA4 | -
HMR_1050_REVNo16: (reversible) (No16) | 2.8935e-08 prot_Q16772 [extracellular] + pmet_HMR_1050_REV [cytosol] -> GSH [cytosol] + hepoxilin A3 [cytosol] | several | - | GSTA3 | -
HMR_1050_REVNo17: (reversible) (No17) | 2.8935e-08 prot_Q7RTV2 [extracellular] + pmet_HMR_1050_REV [cytosol] -> GSH [cytosol] + hepoxilin A3 [cytosol] | several | - | GSTA5 | -
HMR_1050_REVNo18: (reversible) (No18) | 2.8935e-08 prot_Q9Y2Q3 [extracellular] + pmet_HMR_1050_REV [cytosol] -> GSH [cytosol] + hepoxilin A3 [cytosol] | several | - | GSTK1 | -
HMR_1050_REVNo19: (reversible) (No19) | 2.8935e-08 prot_P28161 [extracellular] + pmet_HMR_1050_REV [cytosol] -> GSH [cytosol] + hepoxilin A3 [cytosol] | several | - | GSTM2 | -
HMR_1050_REVNo20: (reversible) (No20) | 2.8935e-08 prot_P08263 [extracellular] + pmet_HMR_1050_REV [cytosol] -> GSH [cytosol] + hepoxilin A3 [cytosol] | several | - | GSTA1 | -
HMR_1050_REVNo21: (reversible) (No21) | 2.8935e-08 prot_P09210 [extracellular] + pmet_HMR_1050_REV [cytosol] -> GSH [cytosol] + hepoxilin A3 [cytosol] | several | - | GSTA2 | -
HMR_1050_REVNo22: (reversible) (No22) | 2.8935e-08 prot_P30711 [extracellular] + pmet_HMR_1050_REV [cytosol] -> GSH [cytosol] + hepoxilin A3 [cytosol] | several | - | GSTT1 | -
HMR_1050No2: (No2) | 2.0276e-07 prot_Q9H4Y5 [extracellular] + pmet_HMR_1050 [cytosol] -> hepoxilin A3-c [cytosol] | several | - | GSTO2 | -
HMR_1050No3: (No3) | 2.0276e-07 prot_P09211 [extracellular] + pmet_HMR_1050 [cytosol] -> hepoxilin A3-c [cytosol] | several | - | GSTP1 | -
HMR_1050No4: (No4) | 2.0276e-07 prot_Q99735 [extracellular] + pmet_HMR_1050 [cytosol] -> hepoxilin A3-c [cytosol] | several | - | MGST2 | -
HMR_1050No5: (No5) | 2.0276e-07 prot_O43708 [extracellular] + pmet_HMR_1050 [cytosol] -> hepoxilin A3-c [cytosol] | several | - | GSTZ1 | -
HMR_1050No6: (No6) | 2.0276e-07 prot_P0CG30 [extracellular] + pmet_HMR_1050 [cytosol] -> hepoxilin A3-c [cytosol] | several | - | GSTT2B | -
HMR_1050No7: (No7) | 2.0276e-07 prot_P09488 [extracellular] + pmet_HMR_1050 [cytosol] -> hepoxilin A3-c [cytosol] | several | - | GSTM1 | -
HMR_1050No8: (No8) | 2.0276e-07 prot_P46439 [extracellular] + pmet_HMR_1050 [cytosol] -> hepoxilin A3-c [cytosol] | several | - | GSTM5 | -
HMR_1050No9: (No9) | 2.0276e-07 prot_P21266 [extracellular] + pmet_HMR_1050 [cytosol] -> hepoxilin A3-c [cytosol] | several | - | GSTM3 | -
HMR_1050No10: (No10) | 2.0276e-07 prot_O14880 [extracellular] + pmet_HMR_1050 [cytosol] -> hepoxilin A3-c [cytosol] | several | - | MGST3 | -
HMR_1050No11: (No11) | 3.7037e-06 prot_O14684 [extracellular] + pmet_HMR_1050 [cytosol] -> hepoxilin A3-c [cytosol] | several | - | PTGES | -